# Cardiolipin Biosynthesis CL(i-13:0/i-20:0/i-22:0/i-24:0) (SMP0059818, PW060762)

Organism: Homo sapiens
Category: Disease

## Summary
Cardiolipin (CL) is an important component of the inner mitochondrial membrane where it constitutes about 20% of the total lipid composition. It is essential for the optimal function of numerous enzymes that are involved in mitochondrial energy metabolism. (Wikipedia) Cardiolipin biosynthesis occurs mainly in the mitochondria, but there also exists an alternative synthesis route for CDP-diacylglycerol that takes place in the endoplasmic reticulum. This second route may supplement this pathway. All membrane-localized enzymes are coloured dark green in the image. First, dihydroxyacetone phosphate (or glycerone phosphate) from glycolysis is used by the cytosolic enzyme glycerol-3-phosphate dehydrogenase [NAD(+)] to synthesize sn-glycerol 3-phosphate. Second, the mitochondrial outer membrane enzyme glycerol-3-phosphate acyltransferase esterifies an acyl-group to the sn-1 position of sn-glycerol 3-phosphate to form 1-acyl-sn-glycerol 3-phosphate (lysophosphatidic acid or LPA). Third, the enzyme 1-acyl-sn-glycerol-3-phosphate acyltransferase converts LPA into phosphatidic acid (PA or 1,2-diacyl-sn-glycerol 3-phosphate) by esterifying an acyl-group to the sn-2 position of the glycerol backbone. PA is then transferred to the inner mitochondrial membrane to continue cardiolipin synthesis. Fourth, magnesium-dependent phosphatidate cytidylyltransferase catalyzes the conversion of PA into CDP-diacylglycerol. Fifth, CDP-diacylglycerol--glycerol-3-phosphate 3-phosphatidyltransferase synthesizes phosphatidylglycerophosphate (PGP). Sixth, phosphatidylglycerophosphatase and protein-tyrosine phosphatase dephosphorylates PGP to form phosphatidylglycerol (PG). Last, cardiolipin synthase catalyzes the synthesis of cardiolipin by transferring a phosphatidyl group from a second CDP-diacylglycerol to PG. It requires a divalent metal cation cofactor. Newly synthesized cardiolipins undergo remodeling, a process carried out by the enzyme tafazzin. A mutated tafazzin gene disrupts this post-synthetic remodeling and causes Barth syndrome (BTHS), an X-linked human disease (PMID: 16973164). BTHS patients seem to lack acyl specificity and consequently, many potential cardiolipin species can exist (PMID: 16226238).

## Reactions and transport
1. NADH + Dihydroxyacetone phosphate + Hydrogen Ion => NAD + Glycerol 3-phosphate; enzyme: Glycerol-3-phosphate dehydrogenase [NAD(+)], cytoplasmic (GPD1)
2. Isotridecanoyl-CoA + Glycerol 3-phosphate => Coenzyme A + LPA(i-13:0/0:0); enzyme: Glycerol-3-phosphate acyltransferase 1, mitochondrial (GPAM)
3. LPA(i-13:0/0:0) + Isoeicosanoyl-CoA => Coenzyme A + PA(i-13:0/i-20:0); enzyme: 1-acyl-sn-glycerol-3-phosphate acyltransferase epsilon (AGPAT5)
4. Cytidine triphosphate + PA(i-13:0/i-20:0) => CDP-DG(i-13:0/i-20:0) + Pyrophosphate; enzyme: Phosphatidate cytidylyltransferase 2 (CDS2); EC 2.7.7.41
5. CDP-DG(i-13:0/i-20:0) + Glycerol 3-phosphate => Cytidine monophosphate + PGP(i-13:0/i-20:0); enzyme: CDP-diacylglycerol--glycerol-3-phosphate 3-phosphatidyltransferase, mitochondrial (PGS1); EC 2.7.8.5
6. Water + PGP(i-13:0/i-20:0) => PG(i-13:0/i-20:0) + Phosphate; enzyme: Phosphatidylglycerophosphatase and protein-tyrosine phosphatase 1 (PTPMT1)
7. PG(i-13:0/i-20:0) + CDP-DG(i-22:0/i-24:0) => Cytidine monophosphate + CL(i-13:0/i-20:0/i-22:0/i-24:0); enzyme: Cardiolipin synthase (CRLS1)

## Linked pathways
Glycolysis via Dihydroxyacetone phosphate

## Proteins
Phosphatidate cytidylyltransferase 2 (CDS2, O95674); Cardiolipin synthase (CRLS1, Q9UJA2); CDP-diacylglycerol--glycerol-3-phosphate 3-phosphatidyltransferase, mitochondrial (PGS1, Q32NB8); Glycerol-3-phosphate acyltransferase 1, mitochondrial (GPAM, Q9HCL2); Glycerol-3-phosphate dehydrogenase [NAD(+)], cytoplasmic (GPD1, P21695); Phosphatidylglycerophosphatase and protein-tyrosine phosphatase 1 (PTPMT1, Q8WUK0); 1-acyl-sn-glycerol-3-phosphate acyltransferase epsilon (AGPAT5, Q9NUQ2)

## Metabolites
CDP-DG(i-13:0/i-20:0); CDP-DG(i-22:0/i-24:0); CL(i-13:0/i-20:0/i-22:0/i-24:0); Coenzyme A; Cytidine monophosphate; Cytidine triphosphate; Dihydroxyacetone phosphate; Glycerol 3-phosphate; Hydrogen Ion; Isoeicosanoyl-CoA; Isotridecanoyl-CoA; LPA(i-13:0/0:0); NAD; NADH; PA(i-13:0/i-20:0); PG(i-13:0/i-20:0); PGP(i-13:0/i-20:0); Phosphate; Pyrophosphate; Water

## References
PMID 16678169, PMID 21173190, PMID 22409430, PMID 18238778, PMID 16460752, PMID 24549054, PMID 7772607, PMID 14702039, PMID 17974005